One subsystem of AGORA2 Escherichia coli EC4203, a genome-scale metabolic model of Escherichia coli EC4203, version 2.01: 14 reactions and 19 genes.

1. Alanine Racemase, EC 5.1.1.1
   L-alanine <-> D-alanine  (cytosol)
   Genes: 1005523.3.1531.peg or 1005523.3.4842.peg
   Rhea 20252; KEGG R00401; MetaNetX MNXR95693

2. D-alanine--D-alanine ligase (EC 6.3.2.4)
   2 D-alanine + ATP -> ADP + D-Alanyl-D-alanine + H+ + phosphate  (cytosol)
   MetaNetX MNXR614

3. D-Amino acid dehydrogenase, EC 1.4.99.1
   D-alanine + FAD + H2O -> FADH2 + Ammonium + Pyruvate  (cytosol)
   Genes: WP_001266908.1 or ECEC4203_RS18070
   MetaNetX MNXR82105

4. N-Acetyl-L-Aspartate Amidohydrolase, EC 3.5.1.15
   N-acetyl-L-aspartate(2-) + H2O -> Acetate + L-aspartate  (cytosol)
   Genes: ECEC4203_RS14680
   MetaNetX MNXR101806

5. Argininosuccinate Synthase, EC 6.3.4.5
   L-aspartate + ATP + L-citrulline -> AMP + N(omega)-(L-Arginino)succinate + H+ + Diphosphate  (cytosol)
   Genes: 1005523.3.3877_23.peg
   Rhea 10935; KEGG R01954; MetaNetX MNXR95949

6. Argininosuccinate Lyase, EC 4.3.2.1
   N(omega)-(L-Arginino)succinate <-> L-arginine + Fumarate  (cytosol)
   Genes: 1005523.3.1460_25.peg or 1005523.3.4738_26.peg
   Rhea 24023; KEGG R01086; MetaNetX MNXR95948

7. Asparagine Synthase (Glutamine-Hydrolysing), EC 6.3.5.4
   L-aspartate + ATP + L-glutamine + H2O -> AMP + L-asparagine + L-glutamate + H+ + Diphosphate  (cytosol)
   Genes: 1005523.3.689_11.peg
   Rhea 12231; KEGG R00578; MetaNetX MNXR96059

8. L Aspartate ammonia ligase ADP forming
   L-aspartate + ATP + Ammonium <-> ADP + L-asparagine + H+ + phosphate  (cytosol)
   Genes: ECEC4203_RS07655
   MetaNetX MNXR93660

9. L-Asparagine:hydroxylamine gamma-aspartyltransferase
   L-asparagine + H+ + Hydroxylamine <-> L-Aspartylhydroxamate + Ammonium  (cytosol)
   Genes: WP_000785835.1

10. L-Asparagine Amidohydrolase / Cyanoamino Acid Metabolism / Nitrogen Metabolism Ec:3.5.1.1 Ec:3.5.1.38
   L-asparagine + H2O -> L-aspartate + Ammonium  (cytosol)
   Genes: 1005523.3.2192_16.peg or 1005523.3.3660_15.peg
   MetaNetX MNXR81754

11. asparagine synthetase, EC 6.3.1.1
   L-aspartate + ATP + Ammonium -> AMP + L-asparagine + H+ + Diphosphate  (cytosol)
   Genes: 1005523.3.4523.peg
   MetaNetX MNXR81756

12. L-aspartase, EC 4.3.1.1
   L-aspartate -> Fumarate + Ammonium  (cytosol)
   Genes: WP_000069437.1 or ECEC4203_RS01740
   Rhea 16604; KEGG R00490; MetaNetX MNXR96099

13. Aspartate Transaminase, EC 2.6.1.1
   2-Oxoglutarate + L-aspartate <-> L-glutamate + Oxaloacetate  (cytosol)
   Genes: 1005523.3.996.peg
   Rhea 21827; KEGG R00355; MetaNetX MNXR96079

14. threo-3-hydroxy-L-aspartate ammonia-lyase
   threo-3-Hydroxy-L-aspartate <-> Ammonium + Oxaloacetate  (cytosol)
   Genes: ECEC4203_RS21940 or WP_000695037.1

Genes: 1005523.3.1531.peg, 1005523.3.4842.peg, 1005523.3.1460_25.peg, 1005523.3.4738_26.peg, 1005523.3.3877_23.peg, 1005523.3.689_11.peg, 1005523.3.4523.peg, ECEC4203_RS07655, WP_000069437.1, ECEC4203_RS01740, 1005523.3.996.peg, WP_001266908.1, ECEC4203_RS18070, WP_000785835.1, ECEC4203_RS14680, ECEC4203_RS21940, WP_000695037.1, 1005523.3.2192_16.peg, 1005523.3.3660_15.peg

Subsystem: Alanine and aspartate metabolism